One subsystem of AGORA2 Escherichia coli MS 78 1, a genome-scale metabolic model of Escherichia coli MS 78 1, version 2.01: 19 reactions and 25 genes.

1. L-aspartate oxidase, EC 1.4.3.16
   L-aspartate + H2O + O2 => Hydrogen peroxide + Ammonium + Oxaloacetate  (cytosol)
   Genes: WP_001094498.1 or HMPREF9535_RS01930
   MetaNetX MNXR81763

2. L-aspartate oxidase, EC 1.4.3.16
   L-aspartate + Fumarate => H+ + Iminoaspartate + Succinate  (cytosol)

3. quinolinate synthase, EC 4.1.99.-
   Dihydroxyacetone phosphate + Iminoaspartate => 2 H2O + phosphate + quinolinate(2-)  (cytosol)
   Genes: 749532.3.2620.peg
   MetaNetX MNXR84092

4. Nicotinate-Nucleotide Diphosphorylase (Carboxylating), EC 2.4.2.19
   2 H+ + 5-Phospho-alpha-D-ribose 1-diphosphate + quinolinate(2-) => CO2 + Nicotinate D-ribonucleotide + Diphosphate  (cytosol)
   Genes: 749532.3.4155.peg
   Rhea 12736; KEGG R03348; MetaNetX MNXR101980

5. Nicotinate-Nucleotide Adenylyltransferase, EC 2.7.7.1, 2.7.7.18
   ATP + H+ + Nicotinate D-ribonucleotide => Deamino-NAD+ + Diphosphate  (cytosol)
   Genes: 749532.3.3581.peg
   Rhea 22863; KEGG R03005; MetaNetX MNXR101978

6. NAD synthase (nh3), EC 6.3.1.5, 6.3.5.1
   ATP + Deamino-NAD+ + Ammonium => AMP + H+ + NAD+ + Diphosphate  (cytosol)
   Genes: 749532.3.2229.peg
   Rhea 21191; KEGG R00189; MetaNetX MNXR101897

7. NAD Synthase (Glutamine-Hydrolysing), EC 6.3.5.1
   ATP + Deamino-NAD+ + L-glutamine + H2O => AMP + L-glutamate + H+ + NAD+ + Diphosphate  (cytosol)
   Genes: WP_001333274.1
   Rhea 24387; KEGG R00257; MetaNetX MNXR97678

8. Nicotinate-nucleotide dimethylbenzimidazole phosphoribosyltransferase, EC 2.4.2.21
   5,6-Dimethylbenzimidazole + Nicotinate D-ribonucleotide => N1-(5-Phospho-alpha-D-ribosyl)-5,6-dimethylbenzimidazole + H+ + Nicotinate  (cytosol)
   Genes: HMPREF9535_RS10635 or WP_001193830.1
   MetaNetX MNXR3837

9. NAPRTase, EC 2.4.2.11
   H+ + Nicotinate + 5-Phospho-alpha-D-ribose 1-diphosphate => Nicotinate D-ribonucleotide + Diphosphate  (cytosol)
   Genes: HMPREF9535_RS15115 or WP_001297200.1
   MetaNetX MNXR101910

10. Nicotinate D-Ribonucleotide Phosphohydrolase, EC 3.1.3.-, 3.1.3.5
   H2O + Nicotinate D-ribonucleotide => Nicotinate D-ribonucleoside + phosphate  (cytosol)
   Genes: HMPREF9535_RS00735
   Rhea 30938; KEGG R03346; MetaNetX MNXR102027

11. nucleotide phosphatase, EC 2.4.2.1
   H+ + Nicotinate + alpha-D-Ribose 1-phosphate <=> Nicotinate D-ribonucleoside + phosphate  (cytosol)
   Genes: HMPREF9535_RS02155 or WP_000224879.1
   MetaNetX MNXR3856

12. L-aspartate oxidase, EC 1.4.3.16
   L-aspartate + O2 => Hydrogen peroxide + H+ + Iminoaspartate  (cytosol)
   Genes: 749532.3.4421.peg
   MetaNetX MNXR81767

13. NAD Kinase, EC 2.7.1.23
   ATP + NAD+ => ADP + H+ + NADP+  (cytosol)
   Genes: HMPREF9535_RS14820
   Rhea 18632; KEGG R00104; MetaNetX MNXR101882

14. NAD kinase (dTTP), EC 2.7.1.23
   dTTP + NAD+ => dTDP + H+ + NADP+  (cytosol)
   Genes: HMPREF9535_RS14820
   MetaNetX MNXR94325

15. nicotinamide-nucleotide adenylyltransferase, EC 2.7.7.1, 2.7.7.18
   ATP + H+ + NMN => NAD+ + Diphosphate  (cytosol)
   Genes: HMPREF9535_RS02185 or HMPREF9535_RS05495
   Rhea 21363; KEGG R00137; MetaNetX MNXR95841

16. NMN phosphatase, EC 3.1.3.2
   ADP + H+ + NMN => ATP + N-Ribosylnicotinamide  (cytosol)
   Genes: HMPREF9535_RS02185 or HMPREF9535_RS02365
   MetaNetX MNXR4644

17. Purine-Nucleoside Phosphorylase, EC 2.4.2.-, 2.4.2.1
   phosphate + N-Ribosylnicotinamide <=> H+ + Nicotinamide + alpha-D-Ribose 1-phosphate  (cytosol)
   Genes: HMPREF9535_RS02155 or WP_000224879.1
   KEGG R02294; MetaNetX MNXR103048

18. nicotinamidase, EC 3.5.1.19
   H2O + Nicotinamide => Nicotinate + Ammonium  (cytosol)
   Genes: HMPREF9535_RS11780
   MetaNetX MNXR83458

19. NAD(P) transhydrogenase (B-specific), EC 1.6.1.1
   NAD+ + NADPH <=> NADH + NADP+  (cytosol)
   Genes: (WP_001120810.1 or HMPREF9535_RS0122110) or HMPREF9535_RS04845 or (HMPREF9535_RS04850 or WP_000014045.1)
   MetaNetX MNXR3771

Genes: WP_001094498.1, HMPREF9535_RS01930, 749532.3.4421.peg, HMPREF9535_RS14820, 749532.3.2229.peg, WP_001333274.1, HMPREF9535_RS15115, WP_001297200.1, HMPREF9535_RS02185, HMPREF9535_RS05495, HMPREF9535_RS02365, HMPREF9535_RS11780, 749532.3.3581.peg, HMPREF9535_RS10635, WP_001193830.1, 749532.3.4155.peg, HMPREF9535_RS02155, WP_000224879.1, HMPREF9535_RS00735, 749532.3.2620.peg, WP_001120810.1, HMPREF9535_RS0122110, HMPREF9535_RS04845, HMPREF9535_RS04850, WP_000014045.1

Subsystem: NAD metabolism